Alanine, aspartate and glutamate metabolism in an organism or community that the file does not name
Subsystem of SRR9274708.asm1 (Gibbons-Lab/2021_microbiome_course_data), a genome-scale metabolic model of an organism or community that the file does not name. It holds 4 reactions and 2 genes.
The model file names no subsystems; reactions are grouped by the subsystem or pathway that their identifiers have in BiGG, VMH, KEGG or MetaCyc, so a group may be only a fragment of its pathway.

1. 3-Aminopropanoate 2-oxoglutarate aminotransferase (3A2OA)
   2-Oxoglutarate + Beta-Alanine <-> L-Glutamate + Malonate semialdehyde  (cytosol)
   Genes: k141_59_74

2. MSADC
   H+ + Malonate semialdehyde <-> Acetaldehyde + CO2  (cytosol)

3. Aspartate 4-decarboxylase (ASP4DC), EC 4.1.1.12
   L-Aspartate + H+ -> L-Alanine + CO2  (cytosol)
   Genes: k141_47_41
   Rhea 12621, 12622; KEGG R00397; MetaNetX MNXR96078

4. Serine-pyruvate aminotransferase (SPTc), EC 2.6.1.51
   Pyruvate + L-Serine -> L-Alanine + Hydroxypyruvate  (cytosol)
   Rhea 22852, 22853; KEGG R00585; MetaNetX MNXR104504

Genes: k141_59_74, k141_47_41